One subsystem of BC07_30 (blhansen/GEM_method_review), a genome-scale metabolic model of an organism or community that the file does not name: 7 reactions and 10 genes.
The model file names no subsystems; reactions are grouped by the subsystem or pathway that their identifiers have in BiGG, VMH, KEGG or MetaCyc, so a group may be only a fragment of its pathway.

1. galactosidase, alpha
   Digalactosylceramide + water -> D-galactose + N-acyl-beta-D-galactosylsphingosine  (lysosome)
   Genes: HGNC:4296

2. Galactocerebrosidase
   N-acyl-beta-D-galactosylsphingosine + water -> N-acylsphingosine + D-galactose  (lysosome)
   Genes: HGNC:4115

3. N-acylsphingosine amidohydrolase
   N-acylsphingosine + water -> fatty acid anion + sphingosine(1+)  (lysosome)
   Genes: HGNC:735

4. sphingosine kinase 2, EC 2.7.1.91
   ATP(4-) + sphingosine(1+) -> ADP(3-) + proton + sphingosine 1-phosphate(1-)  (cytoplasm)
   Genes: HGNC:11240 or HGNC:18859

5. 3-sn-phosphatidate phosphohydrolase Sphingolipid metabolism EC:3.1.3.4
   water + sphinganine 1-phosphate(1-) -> hydrogenphosphate + sphinganine(1+)  (cytoplasm)
   Genes: HGNC:17720 or HGNC:19953 or HGNC:9228 or HGNC:9229 or HGNC:9230

6. dihydrosphingosine N-acyltransferase
   fatty acyl-CoA + sphinganine(1+) -> coenzyme A(4-) + dihydroceramide + 5 proton  (cytoplasm)

7. RE2675
   dihydroceramide + proton + NADH(2-) + dioxygen -> N-acylsphingosine + 2 water + NAD(1-)  (cytoplasm)

Subsystem: Sphingolipid metabolism